16bestgem Phytophthora infestans: choline biosynthesis III
Organism: Phytophthora infestans
3 reactions and 34 genes.

reaction | equation | compartment | EC | gene rule | PMID
CTP:choline-phosphate cytidylyltransferase | CTP + phosphocholine + H+ → CDP-choline + diphosphate | cytosol | - | (PITG_21219T0) or (PITG_14589T0 and PITG_14591T0) or (PITG_18433T0 and PITG_18411T0) | -
diacylglycerol cholinephosphotransferase | a 1,2-diacyl-sn-glycerol + CDP-choline ⇌ a phosphatidylcholine + CMP + H+ | cytosol | - | (PITG_12106T0) or (PITG_02842T0 and PITG_18007T0) or (PITG_10026T0) | -
Phospholipase D | a phosphatidylcholine + H2O → a phosphatidate + choline + H+ | cytosol | - | (PITG_00284T0 and PITG_03651T0) or (PITG_18185T0) or (PITG_08411T0) or (PITG_00284T0) or (PITG_03651T0) or (PITG_07002T0 and PITG_21784T0 and PITG_07004T0 and PITG_12809T0 and PITG_00108T0 and PITG_00107T0 and PITG_10567T0 and PITG_10563T0 and PITG_22809T0 and PITG_10572T0 and PITG_12806T0 and PITG_21129T0 and PITG_07005T0 and PITG_20603T0 and PITG_20602T0 and PITG_00617T0 and PITG_00616T0 and PITG_06994T0 and PITG_10568T0) or (PITG_00921T0 and PITG_00923T0) | -